AGORA2 Escherichia coli 178900: Methionine and cysteine metabolism
Organism: Escherichia coli 178900
30 reactions and 42 genes.

1. homoserine O-succinyltransferase, EC 2.3.1.46
   L-homoserine + Succinyl-CoA => CoA + O-Succinyl-L-homoserine  (cytosol)
   Genes: 1116108.3.4618.peg

2. O-succinylhomoserine lyase reversible, EC 4.2.99.9
   L-cysteine + O-Succinyl-L-homoserine <=> L-cystathionine + H+ + Succinate  (cytosol)
   Genes: WP_001295694.1 or EC178900_RS23575

3. cystathionine b-lyase, EC 4.4.1.8
   L-cystathionine + H2O => L-homocysteine + Ammonium + Pyruvate  (cytosol)
   Genes: 1116108.3.3564_18.peg

4. Cystathionine Beta-Synthase, EC 4.2.1.22
   L-homocysteine + L-serine => L-cystathionine + H2O  (cytosol)
   Genes: 1116108.3.2931_5.peg or 1116108.3.2938_7.peg

5. homocysteine S-methyltransferase, EC 2.1.1.10
   S-Adenosyl-L-methionine + L-homocysteine => S-Adenosyl-L-homocysteine + H+ + L-methionine  (cytosol)
   Genes: 1116108.3.737.peg

6. Methyltransferase, EC 2.1.1.-
   5 Methyltetrahydropteroyltri L glutamate + S-Adenosyl-L-homocysteine + H+ <=> S-Adenosyl-L-methionine + Tetrahydropteroyltri L glutamate  (cytosol)
   Genes: WP_000153981.1 or EC178900_RS22795

7. S-adenosyl-L-methionine:(S)-coclaurine-N-methyltransferase
   S-Adenosyl-L-methionine + (S)-Coclaurine <=> S-Adenosyl-L-homocysteine + H+ + (S)-N-Methylcoclaurine  (cytosol)
   Genes: EC178900_RS10195 or WP_001286601.1

8. S-adenosylhomocysteine nucleosidase reversible, EC 3.2.2.9
   S-Adenosyl-L-homocysteine + H2O <=> Adenine + S-Ribosyl-L-homocysteine  (cytosol)
   Genes: EC178900_RS02880 and EC178900_RS02880

9. S-ribosylhomocysteine cleavage enzyme, EC 4.4.1.21
   S-Ribosyl-L-homocysteine => 4,5-dihydroxy-2,3-pentanedione + L-homocysteine  (cytosol)
   Genes: EC178900_RS16420 or WP_001130211.1

10. Homocysteine Methyltransferase, EC 2.1.1.10
   L-homocysteine + S-Methyl-L-methionine => H+ + 2 L-methionine  (cytosol)
   Genes: EC178900_RS04045 or WP_000081352.1

11. Methionine Adenosyltransferase, EC 2.5.1.6
   ATP + H2O + L-methionine => S-Adenosyl-L-methionine + phosphate + Diphosphate  (cytosol)
   Genes: EC178900_RS28390 or EC178900_RS17750

12. S-adenosyl-L-methionine:S-adenosyl-L-methionine 3-amino-3-carboxypropyltransferase
   3 S-Adenosyl-L-methionine <=> 3 5-Methylthioadenosine + 4 H+ + Nicotianamine  (cytosol)
   Genes: EC178900_RS15210

13. methionine g lyase, EC 4.4.1.11
   H2O + L-methionine => 2-Oxobutanoate + Methanethiol + Ammonium  (cytosol)
   Genes: EC178900_RS12405

14. O-succinylhomoserine lyase (elimination), reversible, EC 4.2.99.9
   H2O + O-Succinyl-L-homoserine <=> 2-Oxobutanoate + H+ + Ammonium + Succinate  (cytosol)
   Genes: EC178900_RS23575 or WP_001295694.1

15. L-methionine methanethiol-lyase
   L-methionine <=> 2-Aminobut-2-enoate + Methanethiol  (cytosol)
   Genes: EC178900_RS12405

16. L-methionine-S-oxide reductase, reversible, EC 1.8.4.13, 1.8.4.14
   L-Methionine Sulfoxide + Reduced thioredoxin <=> H2O + L-methionine + Oxidized thioredoxin  (cytosol)
   Genes: EC178900_RS25040

17. cysteine synthase (Thiosulfate), EC 2.5.1.47
   O-Acetyl-L-serine + Reduced thioredoxin + thiosulfate(2-) <=> Acetate + L-cysteine + H+ + Sulfite + Oxidized thioredoxin  (cytosol)
   Genes: EC178900_RS15210

18. Cysteine Desulfhydrase, EC 4.4.1.1
   L-cysteine + H2O => Hydrogen sulfide + Ammonium + Pyruvate  (cytosol)
   Genes: WP_001295517.1 or EC178900_RS18495

19. cysteine synthase, EC 2.5.1.47
   O-Acetyl-L-serine + Hydrogen sulfide => Acetate + L-cysteine + H+  (cytosol)
   Genes: 1116108.3.2931_5.peg or 1116108.3.2938_7.peg

20. O-Acetyl-L-homoserine succinate-lyase (adding cysteine), EC 2.5.1.48
   O-Acetyl-L-homoserine + L-cysteine => Acetate + L-cystathionine + H+  (cytosol)
   Genes: 1116108.3.4553.peg

21. 3-sulfolactate bisulfite-lyase
   3-Sulfolactate <=> H+ + Pyruvate + Sulfite  (cytosol)
   Genes: WP_001382955.1 or EC178900_RS11000

22. 3-Mercaptopyruvate:Cyanide Sulfurtransferase, EC 2.8.1.2
   3-mercaptopyruvate + Sulfite => Pyruvate + thiosulfate(2-)  (cytosol)
   Genes: WP_000951213.1 or EC178900_RS06240

23. Methionine Synthase, EC 2.1.1.13
   5-Methyltetrahydrofolate + L-homocysteine => H+ + L-methionine + 5,6,7,8-Tetrahydrofolate  (cytosol)
   Genes: 1116108.3.4626.peg

24. 5 methyltetrahydropteroyltriglutamate homocysteine S methyltransferase, EC 2.1.1.14
   5 Methyltetrahydropteroyltri L glutamate + L-homocysteine => L-methionine + Tetrahydropteroyltri L glutamate  (cytosol)
   Genes: 1116108.3.4397_18.peg

25. 3-Mercaptolactate:NAD+ Oxidoreductase, EC 1.1.1.27
   3-Mercaptolactate + NAD+ <=> H+ + 3-mercaptopyruvate + NADH  (cytosol)
   Genes: EC178900_RS21630

26. 3-Mercaptopyruvate Sulfurtransferase, EC 2.8.1.2
   hydrogen cyanide + 3-mercaptopyruvate => H+ + Pyruvate + thiocyanate  (cytosol)
   Genes: WP_000951213.1 or EC178900_RS06240

27. RE3009C
   Phosphoadenosine phosphosulfate + Reduced thioredoxin => 2 H+ + adenosine 3,5-bismonophosphate(4-) + Sulfite + Oxidized thioredoxin  (cytosol)
   Genes: (unknown gene and EC178900_RS16845) or (WP_000526505.1 or WP_000213028.1)

28. Serine acetyltransferase (EC 2.3.1.30)
   Acetyl-CoA + L-serine => O-Acetyl-L-serine + CoA  (cytosol)
   Genes: 1116108.3.140_4.peg or 1116108.3.4187_1.peg or 1116108.3.724_4.peg

29. 2-keto-4-methylthiobutyrate transamination, EC 2.6.1.5, 2.6.1.57
   2-keto-4-methylthiobutyrate + L-glutamate => 2-Oxoglutarate + L-methionine  (cytosol)
   Genes: EC178900_RS05215

30. L-Serine Ammonia-Lyase Ec:4.3.1.17
   L-serine => Ammonium + Pyruvate  (cytosol)
   Genes: WP_000624298.1 or ((EC178900_RS19035 or EC178900_RS17005 or EC178900_RS11855) and (EC178900_RS17005 or EC178900_RS19035 or EC178900_RS11855))

Genes: WP_000153981.1, EC178900_RS22795, EC178900_RS02880, EC178900_RS10195, WP_001286601.1, EC178900_RS15210, WP_001295517.1, EC178900_RS18495, 1116108.3.2931_5.peg, 1116108.3.2938_7.peg, 1116108.3.3564_18.peg, 1116108.3.737.peg, EC178900_RS04045, WP_000081352.1, WP_000951213.1, EC178900_RS06240, 1116108.3.4618.peg, EC178900_RS21630, EC178900_RS28390, EC178900_RS17750, 1116108.3.4553.peg, EC178900_RS12405, 1116108.3.4626.peg, EC178900_RS25040, 1116108.3.4397_18.peg, EC178900_RS16845, WP_000526505.1, WP_000213028.1, EC178900_RS16420, WP_001130211.1, 1116108.3.140_4.peg, 1116108.3.4187_1.peg, 1116108.3.724_4.peg, WP_001295694.1, EC178900_RS23575, WP_001382955.1, EC178900_RS11000, EC178900_RS05215, WP_000624298.1, EC178900_RS19035, EC178900_RS17005, EC178900_RS11855